A KEGG organism pathway
Organism: Brucella pinnipedialis 6/566 (Prokaryotes > Bacteria > Alphaproteobacteria > Brucella)
The steps and any description are KEGG's general ones. This genome's genes are matched to them by orthology.

Reaction sequence 1 (genes listed for only part of it):
Step 1: Chorismate <=> 4-Hydroxybenzoate. Reaction R01302. No gene is listed for this step.
Step 2: 4-Hydroxybenzoate + all-trans-Polyprenyl diphosphate => 4-Hydroxy-3-polyprenylbenzoate. all-trans-Polyprenyl diphosphate + 4-Hydroxybenzoate <=> 4-Hydroxy-3-polyprenylbenzoate + Diphosphate (R05000, EC 2.5.1.39). Catalysed by 4-hydroxybenzoate polyprenyltransferase: ubiA (DK65_941).
Step 3: 4-Hydroxy-3-polyprenylbenzoate => 2-Polyprenylphenol. 2-Polyprenylphenol + CO2 <=> 4-Hydroxy-3-polyprenylbenzoate (R04985, EC 4.1.1.98). Catalysed by 4-hydroxy-3-polyprenylbenzoate decarboxylase: ubiD (DK65_2185); flavin prenyltransferase: DK65_2184.
Step 4: 2-Polyprenylphenol => 2-Polyprenyl-6-hydroxyphenol. 2-Polyprenylphenol + Prephenate + Acceptor <=> 2-Polyprenyl-6-hydroxyphenol + Phenylpyruvate + CO2 + Reduced acceptor (R13439, EC 1.97.1.15). Catalysed by 2-(all-trans-polyprenyl)phenol 6-hydroxylase (prephenate) UbiU: DK65_2187; 2-(all-trans-polyprenyl)phenol 6-hydroxylase (prephenate) UbiV: DK65_2188.
Step 5: 2-Polyprenyl-6-hydroxyphenol => 2-Polyprenyl-6-methoxyphenol. 2-Polyprenyl-6-hydroxyphenol + S-Adenosyl-L-methionine <=> 2-Polyprenyl-6-methoxyphenol + S-Adenosyl-L-homocysteine (R08769, EC 2.1.1.222). Catalysed by 2-polyprenyl-6-hydroxyphenyl methylase / 3-demethylubiquinone-9 3-methyltransferase: ubiG (DK65_1646).
Step 6: 2-Polyprenyl-6-methoxyphenol => 2-Methoxy-6-all-trans-polyprenyl-1,4-benzoquinol. 2-Polyprenyl-6-methoxyphenol + Prephenate + Acceptor <=> 2-Methoxy-6-all-trans-polyprenyl-1,4-benzoquinol + Phenylpyruvate + CO2 + Reduced acceptor (R13440, EC 1.97.1.15). Catalysed by 2-(all-trans-polyprenyl)phenol 6-hydroxylase (prephenate) UbiU: DK65_2187; 2-(all-trans-polyprenyl)phenol 6-hydroxylase (prephenate) UbiV: DK65_2188.
Step 7: 2-Methoxy-6-all-trans-polyprenyl-1,4-benzoquinol => 5-Methoxy-2-methyl-3-(all-trans-polyprenyl)benzene-1,4-diol. S-Adenosyl-L-methionine + 2-Methoxy-6-all-trans-polyprenyl-1,4-benzoquinol <=> S-Adenosyl-L-homocysteine + 5-Methoxy-2-methyl-3-(all-trans-polyprenyl)benzene-1,4-diol (R09737, EC 2.1.1.201). Catalysed by demethylmenaquinone methyltransferase / 2-methoxy-6-polyprenyl-1,4-benzoquinol methylase: DK65_2592.
Step 8: 5-Methoxy-2-methyl-3-(all-trans-polyprenyl)benzene-1,4-diol => 3-Demethylubiquinol. 5-Methoxy-2-methyl-3-(all-trans-polyprenyl)benzene-1,4-diol + Prephenate + Acceptor <=> 3-Demethylubiquinol + Phenylpyruvate + CO2 + Reduced acceptor (R13441, EC 1.97.1.15). Catalysed by 2-(all-trans-polyprenyl)phenol 6-hydroxylase (prephenate) UbiU: DK65_2187; 2-(all-trans-polyprenyl)phenol 6-hydroxylase (prephenate) UbiV: DK65_2188.
Step 9: 3-Demethylubiquinol => Ubiquinol. S-Adenosyl-L-methionine + 3-Demethylubiquinol <=> S-Adenosyl-L-homocysteine + Ubiquinol (R12657, EC 2.1.1.64). Catalysed by 2-polyprenyl-6-hydroxyphenyl methylase / 3-demethylubiquinone-9 3-methyltransferase: ubiG.

Further reactions:
Chorismate <=> Isochorismate (R01717, EC 5.4.4.2). Catalysed by isochorismate synthase: entC (DK65_2440).
Demethylmenaquinol => Menaquinol. Demethylmenaquinol + S-Adenosyl-L-methionine <=> Menaquinol + S-Adenosyl-L-homocysteine (R09736, EC 2.1.1.163). Catalysed by demethylmenaquinone methyltransferase / 2-methoxy-6-polyprenyl-1,4-benzoquinol methylase: DK65_2592.
2-Polyprenyl-6-methoxyphenol => 2-Methoxy-6-all-trans-polyprenyl-1,4-benzoquinol. 2-Polyprenyl-6-methoxyphenol + Oxygen <=> 2-Methoxy-6-all-trans-polyprenyl-1,4-benzoquinol + H2O (R12658, EC 1.14.13.-). Catalysed by 2-octaprenyl-6-methoxyphenol hydroxylase: DK65_1623, DK65_3057.
Phylloquinone => Phylloquinol. Phylloquinone + NADH + H+ <=> Phylloquinol + NAD+ (R03816, EC 1.6.5.2). Catalysed by NAD(P)H dehydrogenase (quinone): wrbA (DK65_329).
Menaquinone => Menaquinol. Menaquinone + H+ + NADH <=> Menaquinol + NAD+ (R02964, EC 1.6.5.2). Catalysed by NAD(P)H dehydrogenase (quinone): wrbA.
2-Polyprenyl-6-methoxyphenol + Oxygen <=> 2-Polyprenyl-6-methoxy-1,4-benzoquinone + H2O (R08773, EC 1.14.13.-). Catalysed by 2-octaprenyl-6-methoxyphenol hydroxylase: DK65_1623, DK65_3057.
2-Polyprenyl-6-methoxy-1,4-benzoquinone + S-Adenosyl-L-methionine <=> 2-Polyprenyl-3-methyl-6-methoxy-1,4-benzoquinone + S-Adenosyl-L-homocysteine (R08774). Catalysed by demethylmenaquinone methyltransferase / 2-methoxy-6-polyprenyl-1,4-benzoquinol methylase: DK65_2592.

Other genes on the map:
DK65_2186: SCP-2 sterol transfer family protein [K24843]

This pathway is Ubiquinone and other terpenoid-quinone biosynthesis - Brucella pinnipedialis 6/566.
KEGG pathway bpv00130
Class: Metabolism > Metabolism of cofactors and vitamins
